Metabolic pathways - Mycobacterium intracellulare ATCC 13950 (part 2 of 9)
KEGG pathway mia01100
Organism: Mycobacterium intracellulare ATCC 13950 (Prokaryotes > Bacteria > Actinomycetota > Mycobacterium)
Derived from the reference map by orthology, which does not show that the pathway is active here.

Citrate cycle (TCA cycle, Krebs cycle) (module M00009, complete in this genome):
6. Enzyme N6-(dihydrolipoyl)lysine <=> Enzyme N6-(lipoyl)lysine. Enzyme N6-(dihydrolipoyl)lysine + NAD+ <=> Enzyme N6-(lipoyl)lysine + NADH + H+ (R07618, EC 1.8.1.4). Catalysed by dihydrolipoyl dehydrogenase: OCU_45540.
Alternative to steps 4-5: 2-Oxoglutarate <=> Succinyl-CoA. 2 Reduced ferredoxin + Succinyl-CoA + CO2 + 2 H+ <=> 2 Oxidized ferredoxin + 2-Oxoglutarate + CoA (R01197, EC 1.2.7.11, 1.2.7.3). Catalysed by 2-oxoglutarate/2-oxoacid ferredoxin oxidoreductase subunit alpha: OCU_17980; 2-oxoglutarate/2-oxoacid ferredoxin oxidoreductase subunit beta: OCU_17990.
7. Succinyl-CoA <=> Succinate. ATP + Succinate + CoA <=> ADP + Orthophosphate + Succinyl-CoA (R00405, EC 6.2.1.5). Catalysed by succinyl-CoA synthetase alpha subunit: OCU_09460; succinyl-CoA synthetase beta subunit: OCU_09450.
8. Succinate <=> Fumarate. Quinone + Succinate <=> Hydroquinone + Fumarate (R02164, EC 1.3.5.1). Catalysed by succinate dehydrogenase flavoprotein subunit: OCU_41560, OCU_48130; succinate dehydrogenase iron-sulfur subunit: OCU_41570, OCU_48140; succinate dehydrogenase cytochrome b subunit: OCU_41540; succinate dehydrogenase membrane anchor subunit: OCU_41550.
9. Fumarate <=> (S)-Malate. (S)-Malate <=> Fumarate + H2O (R01082, EC 4.2.1.2). Catalysed by fumarate hydratase, class II: OCU_11250.
10. (S)-Malate <=> Oxaloacetate. (S)-Malate + NAD+ <=> Oxaloacetate + NADH + H+ (R00342, EC 1.1.1.37). Catalysed by malate dehydrogenase: OCU_12850. Alternatively: (S)-Malate + Quinone <=> Oxaloacetate + Hydroquinone (R00361, EC 1.1.5.4). Catalysed by malate dehydrogenase (quinone): OCU_35400.

De novo purine biosynthesis, PRPP + glutamine => IMP (module M00048, complete in this genome):
1. 5-Phospho-alpha-D-ribose 1-diphosphate + L-Glutamine <=> 5-Phosphoribosylamine. 5-Phosphoribosylamine + Diphosphate + L-Glutamate <=> L-Glutamine + 5-Phospho-alpha-D-ribose 1-diphosphate + H2O (R01072, EC 2.4.2.14). Catalysed by amidophosphoribosyltransferase: OCU_06590.
2. 5-Phosphoribosylamine <=> 5'-Phosphoribosylglycinamide. ATP + 5-Phosphoribosylamine + Glycine <=> ADP + Orthophosphate + 5'-Phosphoribosylglycinamide (R04144, EC 6.3.4.13). Catalysed by phosphoribosylamine---glycine ligase: OCU_06150.
3. 5'-Phosphoribosylglycinamide <=> 5'-Phosphoribosyl-N-formylglycinamide. 10-Formyltetrahydrofolate + 5'-Phosphoribosylglycinamide <=> Tetrahydrofolate + 5'-Phosphoribosyl-N-formylglycinamide (R04325, EC 2.1.2.2). Catalysed by phosphoribosylglycinamide formyltransferase 1: OCU_09510. Alternatively: Formate + ATP + 5'-Phosphoribosylglycinamide <=> ADP + Orthophosphate + 5'-Phosphoribosyl-N-formylglycinamide (R06974, EC 6.3.1.21). Catalysed by phosphoribosylglycinamide formyltransferase 2: OCU_46590.
4. 5'-Phosphoribosyl-N-formylglycinamide <=> 2-(Formamido)-N1-(5'-phosphoribosyl)acetamidine. ATP + 5'-Phosphoribosyl-N-formylglycinamide + L-Glutamine + H2O <=> ADP + Orthophosphate + 2-(Formamido)-N1-(5'-phosphoribosyl)acetamidine + L-Glutamate (R04463, EC 6.3.5.3). Catalysed by phosphoribosylformylglycinamidine synthase subunit PurS: OCU_06320; phosphoribosylformylglycinamidine synthase subunit PurQ / glutaminase: OCU_06330; phosphoribosylformylglycinamidine synthase subunit PurL: OCU_06550.
5. 2-(Formamido)-N1-(5'-phosphoribosyl)acetamidine <=> Aminoimidazole ribotide. ATP + 2-(Formamido)-N1-(5'-phosphoribosyl)acetamidine <=> ADP + Orthophosphate + Aminoimidazole ribotide (R04208, EC 6.3.3.1). Catalysed by phosphoribosylformylglycinamidine cyclo-ligase: OCU_06600.
6. Aminoimidazole ribotide <=> 5-Carboxyamino-1-(5-phospho-D-ribosyl)imidazole. ATP + Aminoimidazole ribotide + HCO3- <=> ADP + Orthophosphate + 5-Carboxyamino-1-(5-phospho-D-ribosyl)imidazole (R07404, EC 6.3.4.18). Catalysed by 5-(carboxyamino)imidazole ribonucleotide synthase: OCU_41000.
7. 5-Carboxyamino-1-(5-phospho-D-ribosyl)imidazole <=> 1-(5-Phospho-D-ribosyl)-5-amino-4-imidazolecarboxylate (R07405, EC 5.4.99.18). Catalysed by 5-(carboxyamino)imidazole ribonucleotide mutase: OCU_40990.
8. 1-(5-Phospho-D-ribosyl)-5-amino-4-imidazolecarboxylate <=> 1-(5'-Phosphoribosyl)-5-amino-4-(N-succinocarboxamide)-imidazole. ATP + 1-(5-Phospho-D-ribosyl)-5-amino-4-imidazolecarboxylate + L-Aspartate <=> ADP + Orthophosphate + 1-(5'-Phosphoribosyl)-5-amino-4-(N-succinocarboxamide)-imidazole (R04591, EC 6.3.2.6). Catalysed by phosphoribosylaminoimidazole-succinocarboxamide synthase: OCU_06240.
9. 1-(5'-Phosphoribosyl)-5-amino-4-(N-succinocarboxamide)-imidazole <=> 1-(5'-Phosphoribosyl)-5-amino-4-imidazolecarboxamide. 1-(5'-Phosphoribosyl)-5-amino-4-(N-succinocarboxamide)-imidazole <=> Fumarate + 1-(5'-Phosphoribosyl)-5-amino-4-imidazolecarboxamide (R04559, EC 4.3.2.2). Catalysed by adenylosuccinate lyase: OCU_06200.
10. 1-(5'-Phosphoribosyl)-5-amino-4-imidazolecarboxamide <=> 1-(5'-Phosphoribosyl)-5-formamido-4-imidazolecarboxamide. 10-Formyltetrahydrofolate + 1-(5'-Phosphoribosyl)-5-amino-4-imidazolecarboxamide <=> Tetrahydrofolate + 1-(5'-Phosphoribosyl)-5-formamido-4-imidazolecarboxamide (R04560, EC 2.1.2.3). Catalysed by phosphoribosylaminoimidazolecarboxamide formyltransferase / IMP cyclohydrolase: OCU_09520.
11. 1-(5'-Phosphoribosyl)-5-formamido-4-imidazolecarboxamide <=> IMP. IMP + H2O <=> 1-(5'-Phosphoribosyl)-5-formamido-4-imidazolecarboxamide (R01127, EC 3.5.4.10). Catalysed by phosphoribosylaminoimidazolecarboxamide formyltransferase / IMP cyclohydrolase: OCU_09520.

Pentose phosphate pathway (Pentose phosphate cycle) (module M00004, complete in this genome):
1. beta-D-Glucose 6-phosphate <=> D-Glucono-1,5-lactone 6-phosphate. beta-D-Glucose 6-phosphate + NADP+ <=> D-Glucono-1,5-lactone 6-phosphate + NADPH + H+ (R02736, EC 1.1.1.363, 1.1.1.49). Catalysed by glucose-6-phosphate 1-dehydrogenase: OCU_11500, OCU_25410, OCU_31720. Alternatively: beta-D-Glucose 6-phosphate + NAD+ <=> D-Glucono-1,5-lactone 6-phosphate + NADH + H+ (R10907, EC 1.1.1.363). Catalysed by glucose-6-phosphate 1-dehydrogenase: OCU_11500, OCU_25410, OCU_31720.
2. D-Glucono-1,5-lactone 6-phosphate <=> 6-Phospho-D-gluconate. D-Glucono-1,5-lactone 6-phosphate + H2O <=> 6-Phospho-D-gluconate (R02035, EC 3.1.1.31). Catalysed by 6-phosphogluconolactonase: OCU_31740.
3. 6-Phospho-D-gluconate <=> D-Ribulose 5-phosphate. 6-Phospho-D-gluconate + NADP+ <=> D-Ribulose 5-phosphate + CO2 + NADPH + H+ (R01528, EC 1.1.1.44). Catalysed by 6-phosphogluconate dehydrogenase: OCU_11510, OCU_26890. Alternatively: 6-Phospho-D-gluconate + NAD+ <=> D-Ribulose 5-phosphate + CO2 + NADH + H+ (R10221, EC 1.1.1.343). Catalysed by 6-phosphogluconate dehydrogenase: OCU_11510, OCU_26890.
4. D-Ribulose 5-phosphate <=> D-Xylulose 5-phosphate (R01529, EC 5.1.3.1). Catalysed by ribulose-phosphate 3-epimerase: OCU_32090.
5. From the product of step 3: D-Ribulose 5-phosphate <=> D-Ribose 5-phosphate. D-Ribose 5-phosphate <=> D-Ribulose 5-phosphate (R01056, EC 5.3.1.6). Catalysed by ribose 5-phosphate isomerase B: OCU_17870.
6. D-Ribose 5-phosphate + D-Xylulose 5-phosphate <=> Sedoheptulose 7-phosphate + D-Glyceraldehyde 3-phosphate. Sedoheptulose 7-phosphate + D-Glyceraldehyde 3-phosphate <=> D-Ribose 5-phosphate + D-Xylulose 5-phosphate (R01641, EC 2.2.1.1). Catalysed by transketolase: OCU_31700.
7. Sedoheptulose 7-phosphate + D-Glyceraldehyde 3-phosphate <=> D-Erythrose 4-phosphate + D-Fructose 6-phosphate (R08575, EC 2.2.1.2). Catalysed by transaldolase: OCU_31710.
8. D-Erythrose 4-phosphate + D-Xylulose 5-phosphate <=> D-Fructose 6-phosphate + D-Glyceraldehyde 3-phosphate. D-Fructose 6-phosphate + D-Glyceraldehyde 3-phosphate <=> D-Erythrose 4-phosphate + D-Xylulose 5-phosphate (R01067, EC 2.2.1.1). Catalysed by transketolase: OCU_31700.
9. D-Fructose 6-phosphate <=> alpha-D-Glucose 6-phosphate. alpha-D-Glucose 6-phosphate <=> D-Fructose 6-phosphate (R13199, EC 5.3.1.9). Catalysed by glucose-6-phosphate isomerase: OCU_09400.
10. alpha-D-Glucose 6-phosphate <=> beta-D-Glucose 6-phosphate (R02739, EC 5.3.1.9). Catalysed by glucose-6-phosphate isomerase: OCU_09400.

Valine/isoleucine biosynthesis, pyruvate => valine / 2-oxobutanoate => isoleucine (module M00019, complete in this genome):
1. Pyruvate <=> (S)-2-Acetolactate. (S)-2-Acetolactate + CO2 <=> 2 Pyruvate (R00226, EC 2.2.1.6). Catalysed by acetolactate synthase I/II/III large subunit: OCU_05610, OCU_36300, OCU_36750, OCU_42910, OCU_48430, OCU_50250; acetolactate synthase I/III small subunit: OCU_36740.
2. (S)-2-Acetolactate <=> 3-Hydroxy-3-methyl-2-oxobutanoic acid (R05071, EC 1.1.1.86). Catalysed by ketol-acid reductoisomerase: OCU_36730.
3. 3-Hydroxy-3-methyl-2-oxobutanoic acid => (R)-2,3-Dihydroxy-3-methylbutanoate. (R)-2,3-Dihydroxy-3-methylbutanoate + NADP+ <=> 3-Hydroxy-3-methyl-2-oxobutanoic acid + NADPH + H+ (R04440, EC 1.1.1.86). Catalysed by ketol-acid reductoisomerase: OCU_36730.
Alternative to steps 2-3: (S)-2-Acetolactate => (R)-2,3-Dihydroxy-3-methylbutanoate. (R)-2,3-Dihydroxy-3-methylbutanoate + NADP+ <=> (S)-2-Acetolactate + NADPH + H+ (R04439, EC 1.1.1.86). Catalysed by ketol-acid reductoisomerase: OCU_36730.
4. (R)-2,3-Dihydroxy-3-methylbutanoate <=> 3-Methyl-2-oxobutanoic acid. (R)-2,3-Dihydroxy-3-methylbutanoate <=> 3-Methyl-2-oxobutanoic acid + H2O (R04441, EC 4.2.1.9). Catalysed by dihydroxy-acid dehydratase: OCU_49020.
5. 3-Methyl-2-oxobutanoic acid <=> L-Valine. L-Valine + 2-Oxoglutarate <=> 3-Methyl-2-oxobutanoic acid + L-Glutamate (R01214, EC 2.6.1.42). Catalysed by branched-chain amino acid aminotransferase: OCU_22500.
6. New starting compound: 2-Oxobutanoate <=> (S)-2-Aceto-2-hydroxybutanoate. Pyruvate + 2-Oxobutanoate <=> (S)-2-Aceto-2-hydroxybutanoate + CO2 (R08648, EC 2.2.1.6). Catalysed by acetolactate synthase I/II/III large subunit: OCU_05610, OCU_36300, OCU_36750, OCU_42910, OCU_48430, OCU_50250; acetolactate synthase I/III small subunit: OCU_36740.
7. (S)-2-Aceto-2-hydroxybutanoate <=> (R)-3-Hydroxy-3-methyl-2-oxopentanoate (R05069, EC 1.1.1.86). Catalysed by ketol-acid reductoisomerase: OCU_36730.
8. (R)-3-Hydroxy-3-methyl-2-oxopentanoate => (R)-2,3-Dihydroxy-3-methylpentanoate. (R)-2,3-Dihydroxy-3-methylpentanoate + NADP+ <=> (R)-3-Hydroxy-3-methyl-2-oxopentanoate + NADPH + H+ (R05068, EC 1.1.1.86). Catalysed by ketol-acid reductoisomerase: OCU_36730.
9. (R)-2,3-Dihydroxy-3-methylpentanoate <=> (S)-3-Methyl-2-oxopentanoic acid. (R)-2,3-Dihydroxy-3-methylpentanoate <=> (S)-3-Methyl-2-oxopentanoic acid + H2O (R05070, EC 4.2.1.9). Catalysed by dihydroxy-acid dehydratase: OCU_49020.
10. (S)-3-Methyl-2-oxopentanoic acid <=> L-Isoleucine. L-Isoleucine + 2-Oxoglutarate <=> (S)-3-Methyl-2-oxopentanoic acid + L-Glutamate (R02199, EC 2.6.1.42). Catalysed by branched-chain amino acid aminotransferase: OCU_22500.

Glycolysis (Embden-Meyerhof pathway), glucose => pyruvate (module M00001, complete in this genome):
1. alpha-D-Glucose <=> alpha-D-Glucose 6-phosphate. ATP + alpha-D-Glucose <=> ADP + alpha-D-Glucose 6-phosphate (R01786, EC 2.7.1.2). Catalysed by glucokinase: OCU_43800. Alternatively: Polyphosphate + alpha-D-Glucose <=> Polyphosphate + alpha-D-Glucose 6-phosphate (R02189, EC 2.7.1.63). Catalysed by polyphosphate glucokinase: OCU_34260.
2. alpha-D-Glucose 6-phosphate <=> D-Fructose 6-phosphate. Reaction R13199 (OCU_09400), as in step 9 of module M00004.
3. D-Fructose 6-phosphate <=> D-Fructose 1,6-bisphosphate. ATP + D-Fructose 6-phosphate <=> ADP + D-Fructose 1,6-bisphosphate (R00756, EC 2.7.1.11). Catalysed by ATP-dependent phosphofructokinase / diphosphate-dependent phosphofructokinase: OCU_36810.
4. D-Fructose 1,6-bisphosphate <=> Glycerone phosphate + D-Glyceraldehyde 3-phosphate (R01068, EC 4.1.2.13). Catalysed by fructose-bisphosphate aldolase, class I: OCU_51030; fructose-bisphosphate aldolase, class II: OCU_46680.
5. Glycerone phosphate <=> D-Glyceraldehyde 3-phosphate. D-Glyceraldehyde 3-phosphate <=> Glycerone phosphate (R01015, EC 5.3.1.1). Catalysed by triosephosphate isomerase (TIM): OCU_31800.
6. D-Glyceraldehyde 3-phosphate <=> 3-Phospho-D-glyceroyl phosphate. D-Glyceraldehyde 3-phosphate + Orthophosphate + NAD+ <=> 3-Phospho-D-glyceroyl phosphate + NADH + H+ (R01061, EC 1.2.1.12). Catalysed by glyceraldehyde 3-phosphate dehydrogenase (phosphorylating): OCU_31820.
7. 3-Phospho-D-glyceroyl phosphate <=> 3-Phospho-D-glycerate. ATP + 3-Phospho-D-glycerate <=> ADP + 3-Phospho-D-glyceroyl phosphate (R01512, EC 2.7.2.3). Catalysed by phosphoglycerate kinase: OCU_31810.
8. 3-Phospho-D-glycerate <=> 2-Phospho-D-glycerate. 2-Phospho-D-glycerate <=> 3-Phospho-D-glycerate (R01518, EC 5.4.2.11). Catalysed by 2,3-bisphosphoglycerate-dependent phosphoglycerate mutase: OCU_45260.
9. 2-Phospho-D-glycerate <=> Phosphoenolpyruvate. 2-Phospho-D-glycerate <=> Phosphoenolpyruvate + H2O (R00658, EC 4.2.1.11). Catalysed by enolase 1/2/3: OCU_10530.
10. Phosphoenolpyruvate <=> Pyruvate. ATP + Pyruvate <=> ADP + Phosphoenolpyruvate (R00200, EC 2.7.1.40). Catalysed by pyruvate kinase: OCU_30030.

Histidine biosynthesis, PRPP => histidine (module M00026, complete in this genome):
1. 5-Phospho-alpha-D-ribose 1-diphosphate <=> 1-(5-Phospho-D-ribosyl)-ATP. 1-(5-Phospho-D-ribosyl)-ATP + Diphosphate <=> ATP + 5-Phospho-alpha-D-ribose 1-diphosphate (R01071, EC 2.4.2.17). Catalysed by ATP phosphoribosyltransferase: OCU_23820.
2. 1-(5-Phospho-D-ribosyl)-ATP <=> Phosphoribosyl-AMP. 1-(5-Phospho-D-ribosyl)-ATP + H2O <=> Phosphoribosyl-AMP + Diphosphate (R04035, EC 3.6.1.31). Catalysed by phosphoribosyl-ATP pyrophosphohydrolase: OCU_23810.
3. Phosphoribosyl-AMP <=> 5-(5-Phospho-D-ribosylaminoformimino)-1-(5-phosphoribosyl)-imidazole-4-carboxamide. Phosphoribosyl-AMP + H2O <=> 5-(5-Phospho-D-ribosylaminoformimino)-1-(5-phosphoribosyl)-imidazole-4-carboxamide (R04037, EC 3.5.4.19). Catalysed by phosphoribosyl-AMP cyclohydrolase: OCU_30130.
4. 5-(5-Phospho-D-ribosylaminoformimino)-1-(5-phosphoribosyl)-imidazole-4-carboxamide <=> N-(5'-Phospho-D-1'-ribulosylformimino)-5-amino-1-(5''-phospho-D-ribosyl)-4-imidazolecarboxamide (R04640, EC 5.3.1.16). Catalysed by phosphoribosyl isomerase A: OCU_30160.
5. N-(5'-Phospho-D-1'-ribulosylformimino)-5-amino-1-(5''-phospho-D-ribosyl)-4-imidazolecarboxamide <=> D-erythro-1-(Imidazol-4-yl)glycerol 3-phosphate. N-(5'-Phospho-D-1'-ribulosylformimino)-5-amino-1-(5''-phospho-D-ribosyl)-4-imidazolecarboxamide + L-Glutamine <=> D-erythro-1-(Imidazol-4-yl)glycerol 3-phosphate + 1-(5'-Phosphoribosyl)-5-amino-4-imidazolecarboxamide + L-Glutamate (R04558, EC 4.3.2.10). Catalysed by imidazole glycerol-phosphate synthase subunit HisF: OCU_30140; imidazole glycerol-phosphate synthase subunit HisH: OCU_30170.
6. D-erythro-1-(Imidazol-4-yl)glycerol 3-phosphate <=> 3-(Imidazol-4-yl)-2-oxopropyl phosphate. D-erythro-1-(Imidazol-4-yl)glycerol 3-phosphate <=> 3-(Imidazol-4-yl)-2-oxopropyl phosphate + H2O (R03457, EC 4.2.1.19). Catalysed by imidazoleglycerol-phosphate dehydratase: OCU_30180.
7. 3-(Imidazol-4-yl)-2-oxopropyl phosphate <=> L-Histidinol phosphate. L-Histidinol phosphate + 2-Oxoglutarate <=> 3-(Imidazol-4-yl)-2-oxopropyl phosphate + L-Glutamate (R03243, EC 2.6.1.9). Catalysed by histidinol-phosphate aminotransferase: OCU_02600, OCU_22130, OCU_30190, OCU_42880.
8. L-Histidinol phosphate <=> L-Histidinol. L-Histidinol phosphate + H2O <=> L-Histidinol + Orthophosphate (R03013, EC 3.1.3.15). Catalysed by histidinol-phosphatase: OCU_38650.
9. L-Histidinol <=> L-Histidinal. L-Histidinol + NAD+ <=> L-Histidinal + NADH + H+ (R03012, EC 1.1.1.23). Catalysed by histidinol dehydrogenase: OCU_30200.
10. L-Histidinal <=> L-Histidine. L-Histidinal + H2O + NAD+ <=> L-Histidine + NADH + H+ (R01163, EC 1.1.1.23). Catalysed by histidinol dehydrogenase: OCU_30200.

Lysine biosynthesis, succinyl-DAP pathway, aspartate => lysine (module M00016, complete in this genome):
1. L-Aspartate <=> 4-Phospho-L-aspartate. ATP + L-Aspartate <=> ADP + 4-Phospho-L-aspartate (R00480, EC 2.7.2.4). Catalysed by aspartate kinase: OCU_03530.
2. 4-Phospho-L-aspartate <=> L-Aspartate 4-semialdehyde. L-Aspartate 4-semialdehyde + Orthophosphate + NADP+ <=> 4-Phospho-L-aspartate + NADPH + H+ (R02291, EC 1.2.1.11). Catalysed by aspartate-semialdehyde dehydrogenase: OCU_03540.
3. L-Aspartate 4-semialdehyde <=> (2S,4S)-4-Hydroxy-2,3,4,5-tetrahydrodipicolinate. L-Aspartate 4-semialdehyde + Pyruvate <=> (2S,4S)-4-Hydroxy-2,3,4,5-tetrahydrodipicolinate + H2O (R10147, EC 4.3.3.7). Catalysed by 4-hydroxy-tetrahydrodipicolinate synthase: OCU_13180, OCU_16730, OCU_32760, OCU_34770.
4. (2S,4S)-4-Hydroxy-2,3,4,5-tetrahydrodipicolinate <=> 2,3,4,5-Tetrahydrodipicolinate. 2,3,4,5-Tetrahydrodipicolinate + NAD+ + H2O <=> (2S,4S)-4-Hydroxy-2,3,4,5-tetrahydrodipicolinate + NADH + H+ (R04198, EC 1.17.1.8). Catalysed by 4-hydroxy-tetrahydrodipicolinate reductase: OCU_34930, OCU_34950. Alternatively: 2,3,4,5-Tetrahydrodipicolinate + NADP+ + H2O <=> (2S,4S)-4-Hydroxy-2,3,4,5-tetrahydrodipicolinate + NADPH + H+ (R04199, EC 1.17.1.8). Catalysed by 4-hydroxy-tetrahydrodipicolinate reductase: OCU_34930, OCU_34950.
5. 2,3,4,5-Tetrahydrodipicolinate <=> N-Succinyl-2-L-amino-6-oxoheptanedioate. Succinyl-CoA + 2,3,4,5-Tetrahydrodipicolinate + H2O <=> CoA + N-Succinyl-2-L-amino-6-oxoheptanedioate (R04365, EC 2.3.1.117). Catalysed by 2,3,4,5-tetrahydropyridine-2,6-dicarboxylate N-succinyltransferase: OCU_12500.
6. N-Succinyl-2-L-amino-6-oxoheptanedioate <=> N-Succinyl-LL-2,6-diaminoheptanedioate. N-Succinyl-LL-2,6-diaminoheptanedioate + 2-Oxoglutarate <=> N-Succinyl-2-L-amino-6-oxoheptanedioate + L-Glutamate (R04475, EC 2.6.1.17). Catalysed by acetylornithine/N-succinyldiaminopimelate aminotransferase: OCU_29430; N-succinyldiaminopimelate aminotransferase: OCU_08520.
7. N-Succinyl-LL-2,6-diaminoheptanedioate <=> LL-2,6-Diaminoheptanedioate. N-Succinyl-LL-2,6-diaminoheptanedioate + H2O <=> Succinate + LL-2,6-Diaminoheptanedioate (R02734, EC 3.5.1.18). Catalysed by succinyl-diaminopimelate desuccinylase: OCU_12530.
8. LL-2,6-Diaminoheptanedioate <=> meso-2,6-Diaminoheptanedioate (R02735, EC 5.1.1.7). Catalysed by diaminopimelate epimerase: OCU_34510.
9. meso-2,6-Diaminoheptanedioate <=> L-Lysine. meso-2,6-Diaminoheptanedioate <=> L-Lysine + CO2 (R00451, EC 4.1.1.20). Catalysed by diaminopimelate decarboxylase: OCU_10480, OCU_15930.

Methionine biosynthesis, aspartate => homoserine => methionine (module M00017, complete in this genome):
1. L-Aspartate <=> 4-Phospho-L-aspartate. Reaction R00480 (OCU_03530), as in step 1 of module M00016.
2. 4-Phospho-L-aspartate <=> L-Aspartate 4-semialdehyde. Reaction R02291 (OCU_03540), as in step 2 of module M00016.
3. L-Aspartate 4-semialdehyde <=> L-Homoserine. L-Homoserine + NAD+ <=> L-Aspartate 4-semialdehyde + NADH + H+ (R01773, EC 1.1.1.3). Catalysed by homoserine dehydrogenase: OCU_15940. Alternatively: L-Homoserine + NADP+ <=> L-Aspartate 4-semialdehyde + NADPH + H+ (R01775, EC 1.1.1.3). Catalysed by homoserine dehydrogenase: OCU_15940.
4. L-Homoserine <=> O-Succinyl-L-homoserine. Succinyl-CoA + L-Homoserine <=> CoA + O-Succinyl-L-homoserine (R01777, EC 2.3.1.46). Catalysed by homoserine O-acetyltransferase/O-succinyltransferase: OCU_41730.
5. O-Succinyl-L-homoserine <=> L-Cystathionine. O-Succinyl-L-homoserine + L-Cysteine <=> L-Cystathionine + Succinate (R03260, EC 2.5.1.48). Catalysed by cystathionine gamma-synthase: OCU_11070.
6. From the product of step 3: L-Homoserine <=> O-Phospho-L-homoserine. ATP + L-Homoserine <=> ADP + O-Phospho-L-homoserine (R01771, EC 2.7.1.39). Catalysed by homoserine kinase: OCU_15960.
7. O-Phospho-L-homoserine <=> L-Cystathionine. Reaction R13363. No gene is listed for this step.
8. L-Cystathionine <=> L-Homocysteine. L-Cystathionine + H2O <=> L-Homocysteine + Ammonia + Pyruvate (R01286, EC 4.4.1.13). Catalysed by cysteine-S-conjugate beta-lyase: OCU_21190.
9. L-Homocysteine <=> L-Methionine. 5-Methyltetrahydrofolate + L-Homocysteine <=> Tetrahydrofolate + L-Methionine (R00946, EC 2.1.1.13). Catalysed by 5-methyltetrahydrofolate--homocysteine methyltransferase: OCU_23690. Alternatively: 5-Methyltetrahydropteroyltri-L-glutamate + L-Homocysteine <=> Tetrahydropteroyltri-L-glutamate + L-Methionine (R04405, EC 2.1.1.14). Catalysed by 5-methyltetrahydropteroyltriglutamate--homocysteine methyltransferase: OCU_11640.

Cobalamin biosynthesis, cobyrinate a,c-diamide => cobalamin (module M00122, complete in this genome):
1. Cob(II)yrinate a,c diamide <=> Adenosyl cobyrinate a,c diamide. 2 ATP + 2 Cob(II)yrinate a,c diamide + [Reduced NADPH---hemoprotein reductase] <=> 2 Triphosphate + 2 Adenosyl cobyrinate a,c diamide + [Oxidized NADPH---hemoprotein reductase] (R12184, EC 2.5.1.17). Catalysed by cob(I)alamin adenosyltransferase: OCU_16130; cob(I)alamin adenosyltransferase: OCU_35370.
2. Adenosyl cobyrinate a,c diamide <=> Adenosyl cobyrinate hexaamide. Adenosyl cobyrinate a,c diamide + 4 L-Glutamine + 4 ATP + 4 H2O <=> Adenosyl cobyrinate hexaamide + 4 L-Glutamate + 4 Orthophosphate + 4 ADP (R05225, EC 6.3.5.10). Catalysed by adenosylcobyric acid synthase: OCU_35540.
3. Adenosyl cobyrinate hexaamide <=> Adenosyl cobinamide. ATP + Adenosyl cobyrinate hexaamide + (R)-1-Aminopropan-2-ol <=> ADP + Orthophosphate + Adenosyl cobinamide (R07302, EC 6.3.1.10). Catalysed by adenosylcobinamide-phosphate synthase: OCU_22090.
4. Adenosyl cobinamide <=> Adenosyl cobinamide phosphate. Adenosyl cobinamide + ATP <=> Adenosyl cobinamide phosphate + ADP (R05221, EC 2.7.1.156). Catalysed by adenosylcobinamide kinase / adenosylcobinamide-phosphate guanylyltransferase: OCU_22530. Alternatively: Adenosyl cobinamide + GTP <=> Adenosyl cobinamide phosphate + GDP (R06558, EC 2.7.1.156). Catalysed by adenosylcobinamide kinase / adenosylcobinamide-phosphate guanylyltransferase: OCU_22530.
Alternative to steps 3-4: Adenosyl cobyrinate hexaamide <=> Adenosyl cobinamide phosphate. Adenosyl cobyrinate hexaamide + D-1-Aminopropan-2-ol O-phosphate + ATP <=> Adenosyl cobinamide phosphate + ADP + Orthophosphate (R06529, EC 6.3.1.10). Catalysed by adenosylcobinamide-phosphate synthase: OCU_22090.
5. Adenosyl cobinamide phosphate <=> Adenosine-GDP-cobinamide. Adenosyl cobinamide phosphate + GTP <=> Adenosine-GDP-cobinamide + Diphosphate (R05222, EC 2.7.7.62). Catalysed by adenosylcobinamide kinase / adenosylcobinamide-phosphate guanylyltransferase: OCU_22530.
6. New starting compound: Dimethylbenzimidazole <=> N1-(5-Phospho-alpha-D-ribosyl)-5,6-dimethylbenzimidazole. Nicotinate D-ribonucleotide + Dimethylbenzimidazole <=> Nicotinate + N1-(5-Phospho-alpha-D-ribosyl)-5,6-dimethylbenzimidazole + H+ (R04148, EC 2.4.2.21). Catalysed by nicotinate-nucleotide--dimethylbenzimidazole phosphoribosyltransferase: OCU_22520.
7. N1-(5-Phospho-alpha-D-ribosyl)-5,6-dimethylbenzimidazole <=> alpha-Ribazole. N1-(5-Phospho-alpha-D-ribosyl)-5,6-dimethylbenzimidazole + H2O <=> alpha-Ribazole + Orthophosphate (R04594, EC 3.1.3.73). Catalysed by ribonuclease H / adenosylcobalamin/alpha-ribazole phosphatase: OCU_22160, OCU_46620.
8. Adenosine-GDP-cobinamide + alpha-Ribazole <=> Cobamide coenzyme. Cobamide coenzyme + GMP <=> Adenosine-GDP-cobinamide + alpha-Ribazole (R05223, EC 2.7.8.26). Catalysed by adenosylcobinamide-GDP ribazoletransferase: OCU_22510.

Gluconeogenesis, oxaloacetate => fructose-6P (module M00003, complete in this genome):
1. Oxaloacetate <=> Phosphoenolpyruvate. GTP + Oxaloacetate <=> GDP + Phosphoenolpyruvate + CO2 (R00431, EC 4.1.1.32). Catalysed by phosphoenolpyruvate carboxykinase (GTP): OCU_48820. Alternatively: ITP + Oxaloacetate <=> IDP + Phosphoenolpyruvate + CO2 (R00726, EC 4.1.1.32). Catalysed by phosphoenolpyruvate carboxykinase (GTP): OCU_48820.
2. Phosphoenolpyruvate <=> 2-Phospho-D-glycerate. Reaction R00658 (OCU_10530), as in step 9 of module M00001.
3. 2-Phospho-D-glycerate <=> 3-Phospho-D-glycerate. Reaction R01518 (OCU_45260), as in step 8 of module M00001.
4. 3-Phospho-D-glycerate <=> 3-Phospho-D-glyceroyl phosphate. Reaction R01512 (OCU_31810), as in step 7 of module M00001.
5. 3-Phospho-D-glyceroyl phosphate <=> D-Glyceraldehyde 3-phosphate. Reaction R01061 (OCU_31820), as in step 6 of module M00001.
6. D-Glyceraldehyde 3-phosphate <=> Glycerone phosphate. Reaction R01015 (OCU_31800), as in step 5 of module M00001.
7. Glycerone phosphate + D-Glyceraldehyde 3-phosphate <=> D-Fructose 1,6-bisphosphate. Reaction R01068 (OCU_51030, OCU_46680), as in step 4 of module M00001.
8. D-Fructose 1,6-bisphosphate <=> D-Fructose 6-phosphate. D-Fructose 1,6-bisphosphate + H2O <=> D-Fructose 6-phosphate + Orthophosphate (R00762, EC 3.1.3.11). Catalysed by fructose-1,6-bisphosphatase II: OCU_11260.

C5 isoprenoid biosynthesis, non-mevalonate pathway (module M00096, complete in this genome):
1. D-Glyceraldehyde 3-phosphate + Pyruvate <=> 1-Deoxy-D-xylulose 5-phosphate. Pyruvate + D-Glyceraldehyde 3-phosphate <=> 1-Deoxy-D-xylulose 5-phosphate + CO2 (R05636, EC 2.2.1.7). Catalysed by 1-deoxy-D-xylulose-5-phosphate synthase: OCU_34100.
2. 1-Deoxy-D-xylulose 5-phosphate <=> 2-C-Methyl-D-erythritol 4-phosphate. 2-C-Methyl-D-erythritol 4-phosphate + NADP+ <=> 1-Deoxy-D-xylulose 5-phosphate + NADPH + H+ (R05688, EC 1.1.1.267). Catalysed by 1-deoxy-D-xylulose-5-phosphate reductoisomerase: OCU_35610.
3. 2-C-Methyl-D-erythritol 4-phosphate <=> 4-(Cytidine 5'-diphospho)-2-C-methyl-D-erythritol. 2-C-Methyl-D-erythritol 4-phosphate + CTP <=> 4-(Cytidine 5'-diphospho)-2-C-methyl-D-erythritol + Diphosphate (R05633, EC 2.7.7.60). Catalysed by 2-C-methyl-D-erythritol 4-phosphate cytidylyltransferase: OCU_04830.
4. 4-(Cytidine 5'-diphospho)-2-C-methyl-D-erythritol <=> 2-Phospho-4-(cytidine 5'-diphospho)-2-C-methyl-D-erythritol. 4-(Cytidine 5'-diphospho)-2-C-methyl-D-erythritol + ATP <=> 2-Phospho-4-(cytidine 5'-diphospho)-2-C-methyl-D-erythritol + ADP (R05634, EC 2.7.1.148). Catalysed by 4-diphosphocytidyl-2-C-methyl-D-erythritol kinase: OCU_10340.
5. 2-Phospho-4-(cytidine 5'-diphospho)-2-C-methyl-D-erythritol <=> 2-C-Methyl-D-erythritol 2,4-cyclodiphosphate. 2-Phospho-4-(cytidine 5'-diphospho)-2-C-methyl-D-erythritol <=> 2-C-Methyl-D-erythritol 2,4-cyclodiphosphate + CMP (R05637, EC 4.6.1.12). Catalysed by 2-C-methyl-D-erythritol 2,4-cyclodiphosphate synthase: OCU_04840.
6. 2-C-Methyl-D-erythritol 2,4-cyclodiphosphate <=> 1-Hydroxy-2-methyl-2-butenyl 4-diphosphate. 2-C-Methyl-D-erythritol 2,4-cyclodiphosphate + 2 Reduced ferredoxin <=> 1-Hydroxy-2-methyl-2-butenyl 4-diphosphate + H2O + 2 Oxidized ferredoxin (R08689, EC 1.17.7.1). Catalysed by (E)-4-hydroxy-3-methylbut-2-enyl-diphosphate synthase: OCU_35590. Alternatively: 1-Hydroxy-2-methyl-2-butenyl 4-diphosphate + H2O + Oxidized flavodoxin <=> 2-C-Methyl-D-erythritol 2,4-cyclodiphosphate + Reduced flavodoxin (R10859, EC 1.17.7.3). Catalysed by (E)-4-hydroxy-3-methylbut-2-enyl-diphosphate synthase: OCU_35590.
7. 1-Hydroxy-2-methyl-2-butenyl 4-diphosphate <=> Isopentenyl diphosphate. 1-Hydroxy-2-methyl-2-butenyl 4-diphosphate + 2 Reduced ferredoxin + 2 H+ <=> Isopentenyl diphosphate + 2 Oxidized ferredoxin + H2O (R05884, EC 1.17.7.4). Catalysed by 4-hydroxy-3-methylbut-2-en-1-yl diphosphate reductase: OCU_11360.
8. Isopentenyl diphosphate <=> Dimethylallyl diphosphate (R01123, EC 5.3.3.2). Catalysed by isopentenyl-diphosphate Delta-isomerase: OCU_37270.

Heme biosynthesis, bacteria, glutamyl-tRNA => coproporphyrin III => heme (module M00926, complete in this genome):
1. L-Glutamyl-tRNA(Glu) <=> (S)-4-Amino-5-oxopentanoate. L-Glutamyl-tRNA(Glu) + NADPH + H+ <=> (S)-4-Amino-5-oxopentanoate + tRNA(Glu) + NADP+ (R04109, EC 1.2.1.70). Catalysed by glutamyl-tRNA reductase: OCU_45050.
2. (S)-4-Amino-5-oxopentanoate <=> 5-Aminolevulinate. 5-Aminolevulinate <=> (S)-4-Amino-5-oxopentanoate (R02272, EC 5.4.3.8). Catalysed by glutamate-1-semialdehyde 2,1-aminomutase: OCU_44840.
3. 5-Aminolevulinate <=> Porphobilinogen. 2 5-Aminolevulinate <=> Porphobilinogen + 2 H2O (R00036, EC 4.2.1.24). Catalysed by porphobilinogen synthase: OCU_45020.
4. Porphobilinogen <=> Hydroxymethylbilane. 4 Porphobilinogen + H2O <=> Hydroxymethylbilane + 4 Ammonia (R00084, EC 2.5.1.61). Catalysed by hydroxymethylbilane synthase: OCU_45040.
5. Hydroxymethylbilane <=> Uroporphyrinogen III. Hydroxymethylbilane <=> Uroporphyrinogen III + H2O (R03165, EC 4.2.1.75). Catalysed by uroporphyrinogen-III synthase: OCU_48040; uroporphyrinogen III methyltransferase / synthase: OCU_45030.
6. Uroporphyrinogen III <=> Coproporphyrinogen III. Uroporphyrinogen III <=> Coproporphyrinogen III + 4 CO2 (R03197, EC 4.1.1.37). Catalysed by uroporphyrinogen decarboxylase: OCU_34060.
7. Coproporphyrinogen III <=> Coproporphyrin III. Coproporphyrinogen III + 3 Oxygen <=> Coproporphyrin III + 3 Hydrogen peroxide (R04178, EC 1.3.3.15). Catalysed by protoporphyrinogen/coproporphyrinogen III oxidase: OCU_34050.
8. Coproporphyrin III <=> Fe-coproporphyrin III. Fe-coproporphyrin III + 2 H+ <=> Coproporphyrin III + Fe2+ (R11329, EC 4.99.1.9). Catalysed by protoporphyrin/coproporphyrin ferrochelatase: OCU_31340.
9. Fe-coproporphyrin III <=> Heme. Fe-coproporphyrin III + 2 Hydrogen peroxide <=> Heme + 2 CO2 + 4 H2O (R11522, EC 1.3.98.5). Catalysed by hydrogen peroxide-dependent heme synthase: OCU_34040.
